Butanoate metabolism in Dichelobacter nodosus (strain VCS1703A)
Subsystem of Path2Models BMID000000140863, a genome-scale metabolic model of Dichelobacter nodosus (strain VCS1703A). It holds 6 reactions and 10 genes.
The model assigns no subsystems; reactions are grouped by the KEGG pathway of their KEGG reaction, so a group may be only a fragment of its pathway. Arrows are two-way because the pipeline did not curate directions.

1. acetyl-CoA:acetoacetyl-CoA C-acetyltransferase (thioester-hydrolysing, carboxymethyl-forming) (MNXR2982_i), EC 2.3.3.10, 4.1.3.5
   H(+) + CoA + (3S)-3-hydroxy-3-methylglutaryl-CoA(5-) ⇌ acetoacetyl-CoA(4-) + H2O + acetyl-CoA(4-)  (intracellular)
   Genes: DNO_RS03935

2. Acetyl-CoA:formate C-acetyltransferase (MNXR4175_i), EC 1.97.1.4, 2.3.1.54
   CoA + pyruvate ⇌ acetyl-CoA(4-) + formate  (intracellular)
   Genes: pflB or aceE or aceF or lpdA or MetaCyc_GHHS_1331_MONOMER

3. pyruvate:ferredoxin 2-oxidoreductase (CoA-acetylating) (MNXR56605_i), EC 1.2.7.-, 1.2.7.1
   H(+) + CO(2) + reduced ferredoxin + acetyl-CoA(4-) ⇌ CoA + oxidized ferredoxin + pyruvate  (intracellular)
   Genes: aceE or aceF or lpdA or pflB

4. Succinate:ubiquinone oxidoreductase (MNXR35686_i), EC 1.3.5.1
   succinate(2-) + Ubiquinone ⇌ Ubiquinol + fumarate(2-)  (intracellular)
   Genes: frdA or DNO_RS05055 or DNO_RS05060 or DNO_RS05065

5. butanal:NADP+ oxidoreductase (CoA-acylating) (MNXR6304_i), EC 1.2.1.10, 1.2.1.57
   H(+) + butanoyl-CoA + NADPH ⇌ butanal + CoA + NADP(+)  (intracellular)

6. R03545 (MNXR5472_i), EC 1.1.1.-
   H(+) + butanal + NADPH ⇌ butan-1-ol + NADP(+)  (intracellular)

Genes: DNO_RS03935, pflB, aceE, aceF, lpdA, MetaCyc_GHHS_1331_MONOMER, frdA, DNO_RS05055, DNO_RS05060, DNO_RS05065